Path2Models BMID000000142387: Purine metabolism
Organism: Spirochaeta africana (strain ATCC 700263 / DSM 8902 / Z-7692)
77 reactions and 56 genes.
The model assigns no subsystems; reactions are grouped by the KEGG pathway of their KEGG reaction, so a group may be only a fragment of its pathway. Arrows are two-way because the pipeline did not curate directions.

- pyruvate + ATP ⇌ H(+) + ADP + phosphoenolpyruvate in the intracellular. ATP:pyruvate 2-O-phosphotransferase (EC 2.7.1.40), encoded by Spiaf_2001 or Spiaf_0335.
- H(+) + pyruvate + GTP ⇌ H(+) + GDP(2-) + phosphoenolpyruvate in the intracellular. GTP:pyruvate 2-O-phosphotransferase (EC 2.7.1.40), encoded by Spiaf_2001 or Spiaf_0335.
- thioredoxin + GDP(2-) ⇌ thioredoxin disulfide + H2O + dGDP in the intracellular. 2'-Deoxyguanosine 5'-diphosphate:oxidized-thioredoxin 2'-oxidoreductase (EC 1.17.4.1), encoded by Spiaf_0746 or Spiaf_0747 or Spiaf_2417.
- H(+) + ATP + dGDP ⇌ dGTP(3-) + ADP in the intracellular. ATP:dGDP phosphotransferase (EC 2.7.4.6), encoded by Spiaf_0335 or Spiaf_2001.
- thioredoxin + GTP ⇌ thioredoxin disulfide + H2O + dGTP(3-) in the intracellular. 2'-Deoxyguanosine 5'-triphosphate:oxydized-thioredoxin 2'-oxidoreductase (EC 1.17.4.2), encoded by Spiaf_2303.
- diphosphate(3-) + DNA ⇌ dGTP(3-) + DNA in the intracellular. Deoxyguanosine 5'-triphosphate:DNA deoxynucleotidyltransferase (DNA-directed) (EC 2.7.7.7), encoded by Spiaf_0002 or Spiaf_0590 or Spiaf_0831 or Spiaf_2225 or Spiaf_2663 or Spiaf_2716 or Spiaf_2862.
- H2O + dGTP(3-) ⇌ H(+) + triphosphate(4-) + 2'-deoxyguanosine in the intracellular. dGTP triphosphohydrolase (EC 3.1.5.1), encoded by Spiaf_2414.
- guanine + 2-deoxy-alpha-D-ribose 1-phosphate(2-) ⇌ 2'-deoxyguanosine + phosphate in the intracellular. Deoxyguanosine:orthophosphate ribosyltransferase (EC 2.4.2.1, 2.4.2.4), encoded by Spiaf_1187.
- H2O + dGMP(2-) ⇌ 2'-deoxyguanosine + phosphate in the intracellular. 2'-Deoxyguanosine 5'-monophosphate phosphohydrolase (EC 3.1.3.2, 3.1.3.31, 3.1.3.5, 3.1.3.6, 3.6.1.11), encoded by Spiaf_1933.
- H(+) + dGMP(2-) + ADP ⇌ ATP + 2'-deoxyguanosine in the intracellular. ATP:deoxyguanosine 5'-phosphotransferase (EC 2.7.1.113, 2.7.1.74), encoded by Spiaf_1933.
- H2O + dGTP(3-) ⇌ H(+) + diphosphate(3-) + dGMP(2-) in the intracellular. 2'-Deoxyguanosine 5'-triphosphate diphosphohydrolase (EC 3.5.4.25, 3.6.1.-, 3.6.1.19, 3.6.1.23, 3.6.1.55, 3.6.1.56), encoded by Spiaf_1133.
- H2O + L-glutamine zwitterion + 5-phosphoribosyl diphosphate ⇌ diphosphate(3-) + 5-phosphonato-D-ribosylaminium(1-) + L-glutamate in the intracellular. 5-phosphoribosylamine:diphosphate phospho-alpha-D-ribosyltransferase (glutamate-amidating) (EC 2.4.2.14), encoded by Spiaf_1953.
- H2O + 5'-xanthylate(2-) + ATP + L-glutamine zwitterion ⇌ 2 H(+) + diphosphate(3-) + GMP(3-) + AMP + L-glutamate in the intracellular. Xanthosine-5'-phosphate:L-glutamine amido-ligase (AMP-forming) (EC 6.3.4.1, 6.3.5.2), encoded by Spiaf_1608.
- H2O + ATP + L-glutamine zwitterion + N(2)-formyl-N(1)-(5-phospho-D-ribosyl)glycinamide(2-) ⇌ H(+) + 2-(Formamido)-N1-(5-prime-phosphoribosyl)acetamidine + ADP + L-glutamate + phosphate in the intracellular. 5'-Phosphoribosylformylglycinamide:L-glutamine amido-ligase (ADP-forming) (EC 6.3.5.3), encoded by Spiaf_0088 or Spiaf_0089.
- H(+) + ATP + 2-(Formamido)-N1-(5-prime-phosphoribosyl)acetamidine ⇌ H(+) + 5-amino-1-(5-phosphonato-D-ribosyl)imidazol-3-ium + ADP + phosphate in the intracellular. 2-(Formamido)-N1-(5-phosphoribosyl)acetamidine cyclo-ligase (ADP-forming) (EC 6.3.3.1), encoded by Spiaf_1954.
- 2 H(+) + 5-carboxylatoamino-1-(5-O-phosphonato-D-ribosyl)imidazole(3-) + ADP + phosphate ⇌ ATP + 5-amino-1-(5-phosphonato-D-ribosyl)imidazol-3-ium + bicarbonate in the intracellular. 5-amino-1-(5-phospho-D-ribosyl)imidazole:carbon-dioxide ligase (ADP-forming) (EC 6.3.4.18), encoded by Spiaf_0477.
- 2 H(+) + GMP(3-) + NADPH ⇌ IMP(2-) + NH4(+) + NADP(+) in the intracellular. inosine-5'-phosphate:NADP+ oxidoreductase (aminating) (EC 1.6.6.8, 1.7.1.7), encoded by Spiaf_2177.
- H(+) + IMP(2-) + L-aspartate(1-) + GTP ⇌ 2 H(+) + GDP(2-) + N(6)-(1,2-dicarboxylatoethyl)-AMP(4-) + phosphate in the intracellular. IMP:L-aspartate ligase (GDP-forming) (EC 6.3.4.4), encoded by Spiaf_1609.
- AMP + fumarate(2-) ⇌ N(6)-(1,2-dicarboxylatoethyl)-AMP(4-) in the intracellular. N6-(1,2-dicarboxyethyl)AMP AMP-lyase (fumarate-forming) (EC 4.3.2.2), encoded by Spiaf_1611.
- A 3'-phosphopolynucleotide + phosphate ⇌ GDP(2-) + A 3'-phosphopolynucleotide in the intracellular. polyribonucleotide:phosphate guanylyltransferase (EC 2.7.7.8), encoded by Spiaf_1535.
- A 3'-phosphopolynucleotide + phosphate ⇌ A 3'-phosphopolynucleotide + ADP in the intracellular. polyribonucleotide:phosphate adenylyltransferase (EC 2.7.7.8), encoded by Spiaf_1535.
- ATP + A 3'-phosphopolynucleotide ⇌ diphosphate(3-) + A 3'-phosphopolynucleotide in the intracellular. ATP:polynucleotide adenylyltransferase (EC 2.7.7.19, 2.7.7.48, 2.7.7.6), encoded by Spiaf_0548 or Spiaf_0549 or Spiaf_0577 or Spiaf_1069.
- A 3'-phosphopolynucleotide + GTP ⇌ diphosphate(3-) + A 3'-phosphopolynucleotide in the intracellular. GTP:RNA guanylyltransferase (DNA-directed) (EC 2.7.7.48, 2.7.7.6), encoded by Spiaf_0548 or Spiaf_0549 or Spiaf_0577 or Spiaf_1069.
- ATP ⇌ diphosphate(3-) + 3',5'-cyclic AMP(1-) in the intracellular. ATP diphosphate-lyase (cyclizing; 3',5'-cyclic-AMP-forming) (EC 4.6.1.1), encoded by Spiaf_0918.
- diphosphate(3-) + DNA ⇌ dATP + DNA in the intracellular. Deoxyadenosine 5'-triphosphate:DNA deoxynucleotidyltransferase (DNA-directed) (EC 2.7.7.7), encoded by Spiaf_0002 or Spiaf_0590 or Spiaf_0831 or Spiaf_2225 or Spiaf_2663 or Spiaf_2716 or Spiaf_2862.
- thioredoxin + ATP ⇌ thioredoxin disulfide + H2O + dATP in the intracellular. 2'-Deoxyadenosine 5'-triphosphate:oxydized-thioredoxin 2'-oxidoreductase (EC 1.17.4.2), encoded by Spiaf_2303.
- ATP + dADP ⇌ dATP + ADP in the intracellular. ATP:dADP phosphotransferase (EC 2.7.4.6), encoded by Spiaf_0335 or Spiaf_2001.
- pyruvate + dATP ⇌ H(+) + dADP + phosphoenolpyruvate in the intracellular. dATP:pyruvate 2-O-phosphotransferase (EC 2.7.1.40), encoded by Spiaf_2001 or Spiaf_0335.
- thioredoxin + ADP ⇌ thioredoxin disulfide + H2O + dADP in the intracellular. 2'-Deoxyadenosine 5'-diphosphate:oxidized-thioredoxin 2'-oxidoreductase (EC 1.17.4.1), encoded by Spiaf_0746 or Spiaf_0747 or Spiaf_2417.
- dADP + ADP ⇌ ATP + dAMP in the intracellular. ATP:dAMP phosphotransferase (EC 2.7.4.11, 2.7.4.3), encoded by Spiaf_2149.
- H2O + dAMP ⇌ 2'-deoxyadenosine + phosphate in the intracellular. 2'-Deoxyadenosine 5'-monophosphate phosphohydrolase (EC 3.1.3.5), encoded by Spiaf_1933.
- H(+) + H2O + 2'-deoxyadenosine ⇌ NH4(+) + 2'-deoxyinosine in the intracellular. Deoxyadenosine aminohydrolase (EC 3.5.4.17, 3.5.4.4), encoded by Spiaf_1186 or Spiaf_2871.
- hypoxanthine + 2-deoxy-alpha-D-ribose 1-phosphate(2-) ⇌ phosphate + 2'-deoxyinosine in the intracellular. Deoxyinosine:orthophosphate ribosyltransferase (EC 2.4.2.1, 2.4.2.4), encoded by Spiaf_1187.
- H(+) + H2O + adenosine ⇌ NH4(+) + inosine in the intracellular. Adenosine aminohydrolase (EC 3.5.4.4), encoded by Spiaf_1186 or Spiaf_2871.
- inosine + phosphate ⇌ IMP(2-) + H2O in the intracellular. Inosine 5'-monophosphate phosphohydrolase (EC 3.1.3.1, 3.1.3.31, 3.1.3.5), encoded by Spiaf_1933.
- H(+) + NADH(2-) + 5'-xanthylate(2-) ⇌ IMP(2-) + H2O + NAD(+) in the intracellular. IMP:NAD+ oxidoreductase (EC 1.1.1.205), encoded by Spiaf_1610.
- H2O + ITP(3-) ⇌ H(+) + diphosphate(3-) + IMP(2-) in the intracellular. Inosine 5'-triphosphate pyrophosphohydrolase (EC 3.6.1.-, 3.6.1.19, 3.6.1.8), encoded by Spiaf_1133.
- IMP(2-) + H2O ⇌ 5-formamido-1-(5-phospho-D-ribosyl)imidazole-4-carboxamide(2-) in the intracellular. IMP 1,2-hydrolase (decyclizing) (EC 2.1.2.3, 3.5.4.10), encoded by Spiaf_1616.
- 10-formyltetrahydrofolate(2-) + 5-amino-1-(5-phospho-D-ribosyl)imidazole-4-carboxamide(2-) ⇌ 5-formamido-1-(5-phospho-D-ribosyl)imidazole-4-carboxamide(2-) + (6S)-5,6,7,8-tetrahydrofolate in the intracellular. 10-Formyltetrahydrofolate:5'-phosphoribosyl-5-amino-4-imidazolecarboxamide formyltransferase (EC 2.1.2.3), encoded by Spiaf_1616 or Spiaf_0366 or Spiaf_1955.
- ATP + 5-amino-1-(5-phospho-D-ribosyl)imidazole-4-carboxamide(2-) + formate ⇌ 5-formamido-1-(5-phospho-D-ribosyl)imidazole-4-carboxamide(2-) + ADP + phosphate in the intracellular. 5-formaminoimidazole-4-carboxamide-1-beta-D-ribofuranosyl 5'-monophosphate synthetase (EC 6.3.4.-), encoded by Spiaf_1616.
- H(+) + N(2)-formyl-N(1)-(5-phospho-D-ribosyl)glycinamide(2-) + (6S)-5,6,7,8-tetrahydrofolate ⇌ 10-formyltetrahydrofolate(2-) + N(1)-(5-phospho-D-ribosyl)glycinamide(1-) in the intracellular. 10-Formyltetrahydrofolate:5'-phosphoribosylglycinamide formyltransferase (EC 2.1.2.2), encoded by Spiaf_1955 or Spiaf_0366 or Spiaf_1616.
- H(+) + N(1)-(5-phospho-D-ribosyl)glycinamide(1-) + ADP + phosphate ⇌ glycine + ATP + 5-phosphonato-D-ribosylaminium(1-) in the intracellular. 5-Phospho-D-ribosylamine:glycine ligase (ADP-forming) (EC 6.3.4.13), encoded by Spiaf_1956.
- adenine + 5-phosphoribosyl diphosphate ⇌ diphosphate(3-) + AMP in the intracellular. AMP:diphosphate phospho-D-ribosyltransferase (EC 2.4.2.7, 2.4.2.8), encoded by Spiaf_1898.
- 2 H(+) + diphosphate(3-) + GMP(3-) + AMP ⇌ NH4(+) + 5'-xanthylate(2-) + ATP in the intracellular. Xanthosine-5'-phosphate:ammonia ligase (AMP-forming) (EC 6.3.4.1, 6.3.5.2), encoded by Spiaf_1608.
- H2O + 5'-xanthylate(2-) ⇌ xanthosine + phosphate in the intracellular. Xanthosine 5'-phosphate phosphohydrolase (EC 3.1.3.5), encoded by Spiaf_1933.
- 9H-xanthine + alpha-D-ribose 1-phosphate(2-) ⇌ xanthosine + phosphate in the intracellular. Xanthosine:orthophosphate ribosyltransferase (EC 2.4.2.-, 2.4.2.1), encoded by Spiaf_1187.
- H(+) + diphosphate(3-) + 5'-xanthylate(2-) ⇌ XTP(3-) + H2O in the intracellular. XTP pyrophosphohydrolase (EC 3.6.1.-, 3.6.1.19), encoded by Spiaf_1133.
- H2O + GTP ⇌ H(+) + diphosphate(3-) + GMP(3-) in the intracellular. GTP diphosphohydrolase (diphosphate-forming) (EC 3.5.4.25, 3.6.1.19, 3.6.1.55, 3.6.1.8, 3.6.1.9), encoded by Spiaf_1133.
- guanosine + phosphate ⇌ GMP(3-) + H2O in the intracellular. Guanosine 5'-monophosphate phosphohydrolase (EC 3.1.3.1, 3.1.3.2, 3.1.3.25, 3.1.3.31, 3.1.3.5, 3.1.3.6, 3.6.1.11), encoded by Spiaf_1933.
- guanine + 5-phosphoribosyl diphosphate ⇌ diphosphate(3-) + GMP(3-) in the intracellular. GMP:diphosphate 5-phospho-alpha-D-ribosyltransferase (EC 2.4.2.22, 2.4.2.7, 2.4.2.8), encoded by Spiaf_1898.
- dITP + H2O ⇌ H(+) + diphosphate(3-) + dIMP in the intracellular. 2'-Deoxyinosine-5'-triphosphate pyrophosphohydrolase (EC 3.6.1.-, 3.6.1.19), encoded by Spiaf_1133.
- diphosphate(3-) + 3',5'-cyclic GMP(1-) ⇌ GTP in the intracellular. GTP diphosphate-lyase (cyclizing; 3',5'-cyclic-GMP-forming) (EC 4.6.1.1, 4.6.1.2), encoded by Spiaf_0918.
- 5-phosphoribosyl diphosphate + 5-amino-4-imidazolecarboxyamide ⇌ diphosphate(3-) + 5-amino-1-(5-phospho-D-ribosyl)imidazole-4-carboxamide(2-) in the intracellular. 1-(5'-Phosphoribosyl)-5-amino-4-imidazolecarboxamide:pyrophosphate phosphoribosyltransferase (EC 2.4.2.7), encoded by Spiaf_1898.
- (2S)-2-[5-amino-1-(5-O-phosphonato-beta-D-ribosyl)imidazole-4-carboxamido]succinate ⇌ 5-amino-1-(5-phospho-D-ribosyl)imidazole-4-carboxamide(2-) + fumarate(2-) in the intracellular. 1-(5'-Phosphoribosyl)-5-amino-4-(N-succinocarboxamide)-imidazole AMP-lyase (EC 4.3.2.2), encoded by Spiaf_1611.
- hypoxanthine + alpha-D-ribose 1-phosphate(2-) ⇌ inosine + phosphate in the intracellular. inosine:phosphate alpha-D-ribosyltransferase (EC 2.4.2.1, 2.4.2.15, 2.4.2.44), encoded by Spiaf_1187.
- adenine + 2-deoxy-alpha-D-ribose 1-phosphate(2-) ⇌ 2'-deoxyadenosine + phosphate in the intracellular. Deoxyadenosine:orthophosphate ribosyltransferase (EC 2.4.2.1, 2.4.2.4), encoded by Spiaf_1187.
- H(+) + dAMP + ADP ⇌ ATP + 2'-deoxyadenosine in the intracellular. ATP:deoxyadenosine 5'-phosphotransferase (EC 2.7.1.74, 2.7.1.76), encoded by Spiaf_1933.
- pyruvate + dGTP(3-) ⇌ H(+) + dGDP + phosphoenolpyruvate in the intracellular. dGTP:pyruvate 2-O-phosphotransferase (EC 2.7.1.40), encoded by Spiaf_2001 or Spiaf_0335.
- H(+) + GTP + ADP ⇌ ATP + GDP(2-) in the intracellular. ATP:GDP phosphotransferase (EC 2.7.4.6, 2.7.4.8), encoded by Spiaf_0335 or Spiaf_2001.
- H(+) + AMP + 5-phosphoribosyl diphosphate ⇌ ATP + D-ribose 5-phosphate in the intracellular. ATP:D-ribose-5-phosphate diphosphotransferase (EC 2.7.6.1), encoded by Spiaf_1522.
- alpha-D-ribose 1-phosphate(2-) ⇌ D-ribose 5-phosphate in the intracellular. D-Ribose 1,5-phosphomutase (EC 5.4.2.2, 5.4.2.7), encoded by Spiaf_0830.
- H(+) + (2S)-2-[5-amino-1-(5-O-phosphonato-beta-D-ribosyl)imidazole-4-carboxamido]succinate + ADP + phosphate ⇌ ATP + L-aspartate(1-) + 5-amino-1-(5-phosphonato-D-ribosyl)imidazole-4-carboxylate in the intracellular. 1-(5-Phosphoribosyl)-5-amino-4-carboxyimidazole:L-aspartate ligase (ADP-forming) (EC 6.3.2.6), encoded by Spiaf_0460 or Spiaf_1088.
- 5-amino-1-(5-phosphonato-D-ribosyl)imidazole-4-carboxylate ⇌ 5-carboxylatoamino-1-(5-O-phosphonato-D-ribosyl)imidazole(3-) in the intracellular. 5-carboxyamino-1-(5-phospho-D-ribosyl)imidazole carboxymutase (EC 5.4.99.18), encoded by Spiaf_0478.
- ATP + ADP ⇌ ATP + ADP in the intracellular. ATP:ADP phosphatransferase (EC 2.4.2.12, 2.7.4.6, 3.6.4.10), encoded by Spiaf_0335 or Spiaf_2001.
- AMP + ATP ⇌ 2 ADP in the intracellular. ATP:AMP phosphotransferase (EC 2.7.4.3), encoded by Spiaf_2149.
- H(+) + ATP + IDP ⇌ ITP(3-) + ADP in the intracellular. ATP:IDP phosphotransferase (EC 2.7.4.6), encoded by Spiaf_0335.
- 2 H(+) + guanosine 3',5'-bis(diphosphate) + phosphate ⇌ H(+) + guanosine 3'-diphosphate 5'-triphosphate + H2O in the intracellular. guanosine 3'-diphosphate 5'-triphosphate 5'-phosphohydrolase (EC 3.6.1.11, 3.6.1.40), encoded by Spiaf_2817.
- H(+) + AMP + guanosine 3'-diphosphate 5'-triphosphate ⇌ ATP + GTP in the intracellular. ATP:GTP 3'-diphosphotransferase (EC 2.7.6.5), encoded by Spiaf_1825.
- 2 H(+) + 2 ADP ⇌ P(1),P(4)-bis(5'-adenosyl) tetraphosphate(4-) + H2O in the intracellular. P1,P4-bis(5'-adenosyl)-tetraphosphate nucleotidebisphosphohydrolase (EC 3.6.1.41), encoded by Spiaf_0152.
- dIDP + ATP ⇌ dITP + ADP in the intracellular. ATP:dIDP phosphotransferase (EC 2.7.4.6), encoded by Spiaf_0335.
- H2O + ATP ⇌ H(+) + ADP + phosphate in the intracellular. ATP phosphohydrolase (EC 3.6.3.6), encoded by Spiaf_1641 or Spiaf_1642 or Spiaf_1643 or Spiaf_1644 or Spiaf_1645 or Spiaf_1647.
- H(+) + 3'-phosphoadenosine-5'-phosphosulfate + ADP ⇌ adenosine 5'-phosphosulfate + ATP in the intracellular. ATP:adenylylsulfate 3'-phosphotransferase (EC 2.7.1.25), encoded by Spiaf_0967.
- H(+) + AMP + ADP ⇌ adenosine + ATP in the intracellular. ATP:adenosine 5'-phosphotransferase (EC 2.7.1.20, 2.7.1.74), encoded by Spiaf_1933.
- adenosine + phosphate ⇌ AMP + H2O in the intracellular. Adenosine 5'-monophosphate phosphohydrolase (EC 3.1.3.1, 3.1.3.2, 3.1.3.31, 3.1.3.5, 3.1.3.6, 3.6.1.11, 3.6.1.5, 3.6.1.9), encoded by Spiaf_1933.
- adenosine + phosphate ⇌ adenine + alpha-D-ribose 1-phosphate(2-) in the intracellular. Adenosine:phosphate alpha-D-ribosyltransferase (EC 2.4.2.1, 2.4.2.28), encoded by Spiaf_1187.
- H2O + adenosine ⇌ adenine + beta-D-ribose in the intracellular. Adenosine ribohydrolase (EC 3.2.2.1, 3.2.2.7, 3.2.2.8), encoded by Spiaf_1187.
- guanine + alpha-D-ribose 1-phosphate(2-) ⇌ guanosine + phosphate in the intracellular. guanosine:phosphate alpha-D-ribosyltransferase (EC 2.4.2.1, 2.4.2.15), encoded by Spiaf_1187.

Genes: Spiaf_2001, Spiaf_0335, Spiaf_1522, Spiaf_0830, Spiaf_0746, Spiaf_0747, Spiaf_2417, Spiaf_1953, Spiaf_1956, Spiaf_1955, Spiaf_0366, Spiaf_1616, Spiaf_1954, Spiaf_1611, Spiaf_0460, Spiaf_1088, Spiaf_1535, Spiaf_0918, Spiaf_0548, Spiaf_0549, Spiaf_0577, Spiaf_1069, Spiaf_2303, Spiaf_0002, Spiaf_0590, Spiaf_0831, Spiaf_2225, Spiaf_2663, Spiaf_2716, Spiaf_2862, Spiaf_2149, Spiaf_1609, Spiaf_1933, Spiaf_1898, Spiaf_1186, Spiaf_2871, Spiaf_1187, Spiaf_2177, Spiaf_1610, Spiaf_1608, Spiaf_2817, Spiaf_1825, Spiaf_0152, Spiaf_0088, Spiaf_0089, Spiaf_1133, Spiaf_2414, Spiaf_0477, Spiaf_0478, Spiaf_1641, Spiaf_1642, Spiaf_1643, Spiaf_1644, Spiaf_1645, Spiaf_1647, Spiaf_0967